Squalene and cholesterol synthesis in Staphylococcus aureus M0375
Subsystem of AGORA2 Staphylococcus aureus M0375, a genome-scale metabolic model of Staphylococcus aureus M0375, version 2.01. It holds 5 reactions and 5 genes.

1. Hydroxymethylglutaryl CoA synthase (HMGCOAS), EC 2.3.3.10
   Coenzyme A + proton + Hydroxymethylglutaryl-CoA <=> Acetoacetyl-CoA + Acetyl-CoA + Water  (cytosol)
   Genes: UI5_RS06005

2. Mevalonate Kinase (ATP) Cytosol (MEVK1c)
   ATP + (R)-mevalonate => (R)-5-phosphonatomevalonate(3-) + ADP + proton  (cytosol)
   Genes: UI5_RS10770

3. Phosphomevalonate Kinase, Cytosol (PMEVKc)
   (R)-5-phosphonatomevalonate(3-) + ATP => (R)-5-Diphosphomevalonate + ADP  (cytosol)
   Genes: UI5_RS10780

4. Diphosphomevalonate Decarboxylase, Cytosol (DPMVDc)
   (R)-5-Diphosphomevalonate + ATP => ADP + Carbon dioxide + Isopentenyl diphosphate + hydrogenphosphate  (cytosol)
   Genes: UI5_RS10775

5. Isopentenyl-Diphosphate D-Isomerase (IPDDI), EC 5.3.3.2
   Isopentenyl diphosphate <=> Dimethylallyl diphosphate  (cytosol)
   Genes: UI5_RS05025